A KEGG organism pathway
Organism: Francisella tularensis subsp. holarctica LVS (Prokaryotes > Bacteria > other Gammaproteobacteria > Francisella)
Derived from the reference map by orthology, which does not show that the pathway is active here.

## Reaction sequence 1 (genes listed for only part of it)
Step 1: Acetyl-CoA + Oxaloacetate <=> Citrate. Citrate + CoA <=> Acetyl-CoA + H2O + Oxaloacetate (R00351, EC 2.3.3.1). Catalysed by citrate synthase: FTL_1789.
Step 2: Citrate <=> cis-Aconitate. Citrate <=> cis-Aconitate + H2O (R01325, EC 4.2.1.3). Catalysed by aconitate hydratase: FTL_1772.
Step 3: cis-Aconitate <=> Isocitrate. Isocitrate <=> cis-Aconitate + H2O (R01900, EC 4.2.1.3). Catalysed by aconitate hydratase: FTL_1772.
Step 4: Isocitrate => Glyoxylate. Reaction R00479. No gene is listed for this step.
Step 5: Acetyl-CoA + Glyoxylate => (S)-Malate. Reaction R00472 or R00473 then R10612. No gene is listed for this step.
Step 6: (S)-Malate <=> Oxaloacetate. (S)-Malate + NAD+ <=> Oxaloacetate + NADH + H+ (R00342, EC 1.1.1.37). Catalysed by malate dehydrogenase: FTL_0987.

## Further reactions
2-Phosphoglycolate => Glycolate. 2-Phosphoglycolate + H2O <=> Glycolate + Orthophosphate (R01334, EC 3.1.3.18). Catalysed by phosphoglycolate phosphatase: FTL_1569.
Glycine => L-Serine. 5,10-Methylenetetrahydrofolate + Glycine + H2O <=> Tetrahydrofolate + L-Serine (R00945, EC 2.1.2.1). Catalysed by glycine hydroxymethyltransferase: FTL_0703.
Glycine => Ammonia. Glycine + Tetrahydrofolate + NAD+ <=> 5,10-Methylenetetrahydrofolate + Ammonia + CO2 + NADH + H+ (R01221, EC 1.4.1.27). Catalysed by glycine cleavage system P protein (glycine dehydrogenase) subunit 1: FTL_0479; glycine cleavage system P protein (glycine dehydrogenase) subunit 2: FTL_0480; dihydrolipoyl dehydrogenase: FTL_0311; glycine cleavage system T protein (aminomethyltransferase): FTL_0477; glycine cleavage system H protein: FTL_1409, FTL_0478.
Formate <=> CO2. Formate + NAD+ <=> H+ + CO2 + NADH (R00519, EC 1.17.1.9). Catalysed by formate dehydrogenase: FTL_0127.
L-Glutamate => L-Glutamine. ATP + L-Glutamate + Ammonia <=> ADP + Orthophosphate + L-Glutamine (R00253, EC 6.3.1.2). Catalysed by glutamine synthetase: FTL_1899.

## Compounds on the reference map, across all species
Oxygen; CO2; Ammonia; Pyruvate; Acetyl-CoA; L-Glutamate; 2-Oxoglutarate; Hydrogen peroxide; Acetate; Oxaloacetate; Glycine; Succinate; Glyoxylate; Formate; L-Glutamine; L-Serine; Succinyl-CoA; Propanoyl-CoA; Glycerone phosphate; Butanoyl-CoA; (S)-Malate; Citrate; Glycolate; Hydroxypyruvate; 3-Phospho-D-glycerate; Oxalate; D-Glycerate; Glycolaldehyde; Isocitrate; Oxalyl-CoA; Acetoacetyl-CoA; cis-Aconitate; meso-Tartaric acid; 2-Phospho-D-glycerate; (S)-Methylmalonyl-CoA; Formyl-CoA; Crotonoyl-CoA; Pentanoyl-CoA; (R,R)-Tartaric acid; Dihydroxyfumarate; 2-Phosphoglycolate; 4-Hydroxy-2-oxoglutarate; 2-Hydroxy-3-oxopropanoate; D-Ribulose 1,5-bisphosphate; (R)-Methylmalonyl-CoA; Ethylene glycol; Mesaconate; 3-Ethylmalate; 3-Oxalomalate; 3-Propylmalate; Formyl phosphate; 2-Hydroxy-3-oxoadipate; 2-Hydroxy-3-oxosuccinate; trans-2,3-Epoxysuccinate; (R)-3-Hydroxybutanoyl-CoA; L-threo-3-Methylaspartate; L-Malyl-CoA; L-erythro-3-Methylmalyl-CoA; 2-Methylfumaryl-CoA; N-Formylderivatives; (2S)-Ethylmalonyl-CoA; (2S)-Methylsuccinyl-CoA; (2R)-Ethylmalonyl-CoA; D-Ribulose 1-phosphate

This pathway is Glyoxylate and dicarboxylate metabolism - Francisella tularensis subsp. holarctica LVS.
KEGG pathway ftl00630
Class: Metabolism > Carbohydrate metabolism

## Modules complete in this genome
Glycine cleavage system (M00621)

## Related pathways
Glycolysis / Gluconeogenesis; Citrate cycle (TCA cycle); Pentose phosphate pathway; Fatty acid degradation; Purine metabolism; Alanine, aspartate and glutamate metabolism; Glycine, serine and threonine metabolism; Pyruvate metabolism; Carbon fixation by Calvin cycle; Vitamin B6 metabolism; Nitrogen metabolism
